One subsystem of Path2Models BMID000000142421, a genome-scale metabolic model of Enterobacter aerogenes EA1509E: 44 reactions and 49 genes.
The model assigns no subsystems; reactions are grouped by the KEGG pathway of their KEGG reaction, so a group may be only a fragment of its pathway. Arrows are two-way because the pipeline did not curate directions.

1. UDP-glucose 4-epimerase, EC 5.1.3.2
   UDP-D-glucose(2-) <=> UDP-alpha-D-galactose  (intracellular)
   Genes: ST548_p5948
   KEGG R00291

2. UDP-glucose:alpha-D-galactose-1-phosphate uridylyltransferase, EC 2.7.7.12
   alpha-D-galactose 1-phosphate(2-) + UDP-D-glucose(2-) <=> alpha-D-glucose 1-phosphate(2-) + UDP-alpha-D-galactose  (intracellular)
   Genes: ST548_p5947
   KEGG R00955

3. alpha-D-Glucose 1-phosphate 1,6-phosphomutase, EC 5.4.2.10, 5.4.2.2, 5.4.2.5, 5.4.2.6, 5.4.2.8
   alpha-D-glucose 6-phosphate(2-) <=> alpha-D-glucose 1-phosphate(2-)  (intracellular)
   Genes: ST548_p5900
   KEGG R00959

4. UTP:alpha-D-glucose-1-phosphate uridylyltransferase, EC 2.7.7.9
   H(+) + diphosphate(3-) + UDP-D-glucose(2-) <=> H(+) + UTP (3-) + alpha-D-glucose 1-phosphate(2-)  (intracellular)
   Genes: ST548_p6526 or ST548_p7887
   KEGG R00289

5. ATP:alpha-D-glucose-1-phosphate adenylyltransferase, EC 2.7.7.27
   H(+) + ATP + alpha-D-glucose 1-phosphate(2-) <=> diphosphate(3-) + ADP-D-glucose  (intracellular)
   Genes: ST548_p4137
   KEGG R00948

6. UTP:N-acetyl-alpha-D-glucosamine-1-phosphate uridylyltransferase, EC 2.7.7.23
   H(+) + diphosphate(3-) + UDP-N-acetyl-alpha-D-glucosamine(2-) <=> H(+) + UTP (3-) + N-acetyl-alpha-D-glucosamine 1-phosphate(2-)  (intracellular)
   Genes: ST548_p4482
   KEGG R00416

7. Acetyl-CoA:D-glucosamine-1-phosphate N-acetyltransferase, EC 2.3.1.157
   H(+) + CoA + N-acetyl-alpha-D-glucosamine 1-phosphate(2-) <=> acetyl-CoA(4-) + alpha-D-glucosamine 1-phosphate(1-)  (intracellular)
   Genes: ST548_p4482
   KEGG R05332

8. acetyl-CoA:D-glucosamine-6-phosphate N-acetyltransferase, EC 2.3.1.4
   H(+) + CoA + N-acetyl-D-glucosamine 6-phosphate <=> acetyl-CoA(4-) + 2-ammonio-2-deoxy-D-glucopyranose 6-phosphate(1-)  (intracellular)
   Genes: ST548_p5885
   KEGG R02058

9. L-glutamine:D-fructose-6-phosphate isomerase (deaminating), EC 2.6.1.16
   L-glutamine zwitterion + beta-D-fructofuranose 6-phosphate(2-) <=> 2-ammonio-2-deoxy-D-glucopyranose 6-phosphate(1-) + L-glutamate  (intracellular)
   Genes: ST548_p4481 or ST548_p5886 or ST548_p6436
   KEGG R00768

10. D-glucosamine-6-phosphate aminohydrolase (ketol isomerizing), EC 3.5.99.6
   H2O + 2-ammonio-2-deoxy-D-glucopyranose 6-phosphate(1-) <=> NH4(+) + beta-D-fructofuranose 6-phosphate(2-)  (intracellular)
   Genes: ST548_p5886 or ST548_p6436 or ST548_p4481
   KEGG R00765

11. alpha-D-Glucose 6-phosphate ketol-isomerase, EC 5.3.1.9
   beta-D-fructofuranose 6-phosphate(2-) <=> alpha-D-glucose 6-phosphate(2-)  (intracellular)
   Genes: ST548_p4731
   KEGG R02740

12. Protein-N(pai)-phosphohistidine:sugar N(pai)-phosphotransferase, EC 2.7.1.69
   2 H(+) + alpha-D-glucose 6-phosphate(2-) + Protein histidine <=> D-glucopyranose + Protein N(pi)-phospho-L-histidine  (intracellular)
   Genes: ST548_p6417 or ST548_p6771 or ST548_p8219
   KEGG R02738

13. Protein-N(pai)-phosphohistidine:sugar N(pai)-phosphotransferase, EC 2.7.1.69
   2 H(+) + D-mannopyranose 6-phosphate(2-) + Protein histidine <=> D-mannopyranose + Protein N(pi)-phospho-L-histidine  (intracellular)
   Genes: ST548_p5094 or ST548_p5095 or ST548_p5096 or ST548_p5097 or ST548_p7576 or ST548_p7577 or ST548_p7578
   KEGG R02630

14. Protein-N(pai)-phosphohistidine:sugar N(pai)-phosphotransferase, EC 2.7.1.69
   2 H(+) + N-acetyl-beta-muramate 6-phosphate + Protein histidine <=> N-acetylmuramate + Protein N(pi)-phospho-L-histidine  (intracellular)
   Genes: ST548_p4389 or ST548_p8219
   KEGG R08559

15. Protein-N(pai)-phosphohistidine:sugar N(pai)-phosphotransferase, EC 2.7.1.69
   2 H(+) + N-acetyl-D-glucosamine 6-phosphate + Protein histidine <=> N-acetyl-D-glucosamine + Protein N(pi)-phospho-L-histidine  (intracellular)
   Genes: ST548_p5887
   KEGG R05199

16. chitobiose N-acetylglucosaminohydrolase, EC 3.2.1.52
   N,N'-diacetylchitobiose + H2O <=> 2 N-acetyl-D-glucosamine  (intracellular)
   Genes: ST548_p4961 or ST548_p6422
   KEGG R00022, R06141

17. D-Mannitol:NAD+ 2-oxidoreductase, EC 3.2.1.14
   H2O + chitin <=> N-acetyl-D-glucosamine + chitin  (intracellular)
   Genes: ST548_p7465
   KEGG R01206, R06081

18. [1,4-(N-Acetyl-beta-D-glucosaminyl)]n glycanohydrolase, EC 3.2.1.14
   H2O + chitin <=> N-acetyl-D-glucosaminide + chitin  (intracellular)
   Genes: ST548_p7465
   KEGG R02334, R06082

19. ATP:D-mannose 6-phosphotransferase, EC 2.7.1.1, 2.7.1.7
   H(+) + D-mannopyranose 6-phosphate(2-) + ADP <=> D-mannopyranose + ATP  (intracellular)
   Genes: ST548_p5094 or ST548_p5095 or ST548_p5096 or ST548_p5097 or ST548_p7576 or ST548_p7577 or ST548_p7578
   KEGG R01326

20. ATP:alpha-D-glucose 6-phosphotransferase, EC 2.7.1.1, 2.7.1.2
   H(+) + alpha-D-glucose 6-phosphate(2-) + ADP <=> ATP + alpha-D-glucose  (intracellular)
   Genes: ST548_p8189
   KEGG R01786

21. Polyphosphate:D-glucose 6-phosphotransferase, EC 2.7.1.63
   an oligophosphate + alpha-D-glucose <=> an oligophosphate + alpha-D-glucose 6-phosphate(2-)  (intracellular)
   Genes: ST548_p8189
   KEGG R02189

22. ATP:D-fructose 6-phosphotransferase, EC 2.7.1.1, 2.7.1.4
   H(+) + ADP + beta-D-fructofuranose 6-phosphate(2-) <=> beta-D-fructofuranose + ATP  (intracellular)
   Genes: ST548_p4367 or ST548_p5565 or ST548_p6249 or ST548_p6969
   KEGG R00760, R00867

23. D-mannose-6-phosphate aldose-ketose-isomerase, EC 5.3.1.8
   beta-D-fructofuranose 6-phosphate(2-) <=> D-mannopyranose 6-phosphate(2-)  (intracellular)
   Genes: ST548_p6774
   KEGG R00772, R01819

24. N-Acetyl-D-glucosamine-6-phosphate amidohydrolase, EC 3.5.1.25
   H2O + N-acetyl-D-glucosamine 6-phosphate <=> acetate + 2-ammonio-2-deoxy-D-glucopyranose 6-phosphate(1-)  (intracellular)
   Genes: ST548_p5885
   KEGG R02059

25. D-Glucosamine 1-phosphate 1,6-phosphomutase, EC 5.4.2.10, 5.4.2.2
   alpha-D-glucosamine 1-phosphate(1-) <=> 2-ammonio-2-deoxy-D-glucopyranose 6-phosphate(1-)  (intracellular)
   Genes: ST548_p3930
   KEGG R02060

26. R07659, EC 2.6.1.87
   UDP-4-amino-4-deoxy-beta-L-arabinose + 2-oxoglutarate <=> UDP-beta-L-threo-pentopyranos-4-ulose(2-) + L-glutamate  (intracellular)
   Genes: ST548_p4200
   KEGG R07659

27. R07658, EC 1.1.1.305
   NAD(+) + UDP-alpha-D-glucuronate(3-) <=> NADH(2-) + CO(2) + UDP-beta-L-threo-pentopyranos-4-ulose(2-)  (intracellular)
   Genes: ST548_p4198
   KEGG R07658

28. UDP-glucose:NAD+ 6-oxidoreductase, EC 1.1.1.22
   H2O + UDP-D-glucose(2-) + 2 NAD(+) <=> 3 H(+) + 2 NADH(2-) + UDP-alpha-D-glucuronate(3-)  (intracellular)
   Genes: ST548_p7879
   KEGG R00286

29. UDP-N-acetyl-D-mannosamine:NAD+ 1-oxidoreductase, EC 1.1.1.336
   H2O + 2 NAD(+) + UDP-N-acetyl-alpha-D-mannosamine <=> 3 H(+) + 2 NADH(2-) + UDP-N-acetyl-alpha-D-mannosaminouronate  (intracellular)
   Genes: ST548_p4619
   KEGG R03317

30. UDP-N-acetylmuramate:NADP+ oxidoreductase, EC 1.1.1.158
   H(+) + NADH(2-) + UDP-N-acetyl-3-O-(1-carboxylatovinyl)-alpha-D-glucosamine <=> UDP-N-acetyl-alpha-D-muramate + NAD(+)  (intracellular)
   Genes: ST548_p4674
   KEGG R03191

31. UDP-N-acetylmuramate:NADP+ oxidoreductase, EC 1.1.1.158
   H(+) + UDP-N-acetyl-3-O-(1-carboxylatovinyl)-alpha-D-glucosamine + NADPH <=> NADP(+) + UDP-N-acetyl-alpha-D-muramate  (intracellular)
   Genes: ST548_p4674
   KEGG R03192

32. UDP-glucuronate 4-epimerase, EC 5.1.3.6
   UDP-alpha-D-galacturonate <=> UDP-alpha-D-glucuronate(3-)  (intracellular)
   Genes: ST548_p7874
   KEGG R01385

33. UTP:alpha-D-galactose-1-phosphate uridylyltransferase, EC 2.7.7.10
   H(+) + diphosphate(3-) + UDP-alpha-D-galactose <=> H(+) + UTP (3-) + alpha-D-galactose 1-phosphate(2-)  (intracellular)
   Genes: ST548_p5947
   KEGG R00502

34. ATP:D-galactose 1-phosphotransferase, EC 2.7.1.6
   H(+) + alpha-D-galactose 1-phosphate(2-) + ADP <=> ATP + D-galactopyranose  (intracellular)
   Genes: ST548_p5946
   KEGG R01092

35. UDP-N-acetyl-D-glucosamine 2-epimerase, EC 3.2.1.-, 3.2.1.183, 5.1.3.14
   H2O + UDP-N-acetyl-alpha-D-glucosamine(2-) <=> H(+) + UDP + N-acetyl-alpha-D-mannosamine  (intracellular)
   Genes: ST548_p4618
   KEGG R00414

36. ATP:N-acyl-D-mannosamine 6-phosphotransferase, EC 2.7.1.59, 2.7.1.60
   H(+) + N-acetyl-D-mannosamine-6-phosphate + ADP <=> ATP + N-acetyl-alpha-D-mannosamine  (intracellular)
   Genes: ST548_p3726
   KEGG R02705

37. D-Mannitol:NAD+ 2-oxidoreductase, EC 4.1.3.3
   pyruvate + N-acetyl-alpha-D-mannosamine <=> N-acetylneuraminate  (intracellular)
   Genes: ST548_p3729
   KEGG R01811

38. R07660, EC 2.1.2.13
   H(+) + UDP-4-deoxy-4-formamido-beta-L-arabinose + (6S)-5,6,7,8-tetrahydrofolate <=> UDP-4-amino-4-deoxy-beta-L-arabinose + 10-formyltetrahydrofolate(2-)  (intracellular)
   Genes: ST548_p4198
   KEGG R07660

39. UDP-4-deoxy-4-formamido-L-arabinose:undecaprenyl-phosphate 4-deoxy-4-formamido-L-arabinosyltransferase, EC 2.4.2.-, 2.7.8.30, 2.7.8.-
   UDP-4-deoxy-4-formamido-beta-L-arabinose + ditrans,octacis-undecaprenyl phosphate <=> 4-deoxy-4-formamido-alpha-L-arabinopyranosyl di-trans,octa-cis-undecaprenyl phosphate + UDP  (intracellular)
   Genes: ST548_p4199
   KEGG R07661

40. UDP-N-acetyl-D-glucosamine 2-epimerase, EC 5.1.3.14
   UDP-N-acetyl-alpha-D-glucosamine(2-) <=> UDP-N-acetyl-alpha-D-mannosamine  (intracellular)
   Genes: ST548_p4618
   KEGG R00420

41. Phosphoenolpyruvate:UDP-N-acetyl-D-glucosamine 1-carboxyvinyl-transferase, EC 2.5.1.7
   UDP-N-acetyl-alpha-D-glucosamine(2-) + phosphoenolpyruvate <=> UDP-N-acetyl-3-O-(1-carboxylatovinyl)-alpha-D-glucosamine + phosphate  (intracellular)
   Genes: ST548_p3944
   KEGG R00660

42. N-Acetyl-D-glucosamine 6-phosphate 2-epimerase, EC 5.1.3.9
   N-acetyl-D-glucosamine 6-phosphate <=> N-acetyl-D-mannosamine-6-phosphate  (intracellular)
   Genes: ST548_p3727
   KEGG R02087

43. N-acetylmuramate 6-phosphate hydro-lyase (N-acetyl-D-glucosamine 6-phosphate forming), EC 4.2.1.126
   (R)-lactate + N-acetyl-D-glucosamine 6-phosphate <=> N-acetyl-beta-muramate 6-phosphate + H2O  (intracellular)
   Genes: ST548_p4390
   KEGG R08555

44. D-xylose xylohydrolase, EC 3.2.1.37
   H2O + 1,4-beta-D-Xylan <=> D-xylose + 1,4-beta-D-Xylan  (intracellular)
   Genes: ST548_p7320
   KEGG R01433, R06203

Subsystem: Amino sugar and nucleotide sugar metabolism